Pathway: Homologous recombination - Rhodopseudomonas palustris TIE-1
KEGG pathway rpt03440
Organism: Rhodopseudomonas palustris TIE-1 (Prokaryotes > Bacteria > Alphaproteobacteria > Rhodopseudomonas)
Genes are placed on KEGG's reference pathway by orthology. The organism may not use every step.
Class: Genetic Information Processing > Replication and repair

Homologous recombination (HR) is essential for the accurate repair of DNA double-strand breaks (DSBs), potentially lethal lesions. HR takes place in the late S-G2 phase of the cell cycle and involves the generation of a single-stranded region of DNA, followed by strand invasion, formation of a Holliday junction, DNA synthesis using the intact strand as a template, branch migration and resolution. It is investigated that RecA/Rad51 family proteins play a central role. The breast cancer susceptibility protein Brca2 and the RecQ helicase BLM (Bloom syndrome mutated) are tumor suppressors that maintain genome integrity, at least in part, through HR.

Genes
* Rpal_2787: single-stranded-DNA-specific exonuclease RecJ [K07462; EC 3.1.-.-]
* Rpal_3154: single-strand binding protein [K03111]
* Rpal_0003: DNA replication and repair protein RecF [K03629]
* Rpal_2975: DNA repair protein RecO [K03584]
* Rpal_0621: recombination protein RecR [K06187]
* Rpal_4376: recA protein [K03553]
* Rpal_5204: DNA polymerase I [K02335; EC 2.7.7.7]
* Rpal_1290: Holliday junction DNA helicase RuvA [K03550]
* Rpal_1292: Holliday junction DNA helicase RuvB [K03551; EC 5.6.2.4]
* Rpal_1289: crossover junction endodeoxyribonuclease RuvC [K01159; EC 3.1.21.10]
* Rpal_2936: DEAD/DEAH box helicase domain protein [K03655; EC 5.6.2.4]
* Rpal_3270: DNA polymerase III, alpha subunit [K02337; EC 2.7.7.7]
* Rpal_0002: DNA polymerase III, beta subunit [K02338; EC 2.7.7.7]
* Rpal_0619: DNA polymerase III, subunits gamma and tau [K02343; EC 2.7.7.7]
* Rpal_0292: DNA polymerase III, delta subunit [K02340; EC 2.7.7.7]
* Rpal_3115: DNA polymerase III subunit delta' [K02341; EC 2.7.7.7]
* Rpal_0303: DNA polymerase III, epsilon subunit [K02342; EC 2.7.7.7]
* Rpal_1138: Exonuclease RNase T and DNA polymerase III [K02342; EC 2.7.7.7]
* Rpal_3469: DNA polymerase III chi subunit HolC [K02339; EC 2.7.7.7]
* Rpal_0176: primosomal protein N' [K04066; EC 5.6.2.4]
